One subsystem of 2702.445 (emmamglass/bacterialvaginosis_interactions), a genome-scale metabolic model of Gardnerella vaginalis: 8 reactions and 6 genes.
The model file names no subsystems; reactions are grouped by the subsystem or pathway that their identifiers have in BiGG, VMH, KEGG or MetaCyc, so a group may be only a fragment of its pathway.
Gene identifiers with a prefix, such as slac:SKTS_14590, appear to be sequence matches in KEGG and can belong to other species.

reaction | equation | compartment | EC | gene rule | PMID
Udp-N-Acetylmuramoyl-L-Alanyl-D-Glutamyl-L-Lysine:Alanyl-D-Alanine Ligase (Adp-Forming) | UDP-N-acetylmuramoyl-L-alanyl-D-glutamyl-L-lysine + ATP + Ala-Ala <=> UDP-N-acetylmuramoyl-L-alanyl-D-glutamyl-L-lysyl-D-alanyl-D-alanine + ADP + Phosphate + H+ | cytosol | 6.3.2.10 | slac:SKTS_14590 or gvh:HMPREF9231_1087 | -
Undecaprenyl-diphosphate phosphohydrolase | Bactoprenyl diphosphate + H2O => Phosphate + 2 H+ + Undecaprenylphosphate | cytosol | 3.6.1.27 | sgg:SGGBAA2069_c17470 | -
Udpmurac(Oyl-L-Ala-D-Gamma-Glu-L-Lys-D-Ala-D-Ala):Undecaprenyl-Phosphate Phospho-N-Acetylmuramoyl-Pentapeptide-Transferase | UDPMurAc(oyl-L-Ala-D-gamma-Glu-L-Lys-D-Ala-D-Ala) + Undecaprenylphosphate <=> MurAc(oyl-L-Ala-D-gamma-Glu-L-Lys-D-Ala-D-Ala)-diphospho- undecaprenol + UMP | cytosol | 2.7.8.13 | gvh:HMPREF9231_1086 | -
Udp-N-Acetylmuramoyl-L-Alanyl-Gamma-D-Glutamyl-Meso-2,6-Diaminopimeloyl-D-Alanyl-D-Alanine:Undecaprenyl-Phosphate Phospho-N-Acetylmuramoyl-Pentapeptide-Transferase | Undecaprenylphosphate + UDP-N-acetylmuramoyl-L-alanyl-D-glutamyl-6-carboxy-L-lysyl-D-alanyl- D-alanine <=> UMP + Undecaprenyl-diphospho-N-acetylmuramoyl-L-alanyl-D-glutamyl-meso-2-6-diaminopimeloyl-D-alanyl-D-alanine | cytosol | 2.7.8.13 | gvh:HMPREF9231_1086 | -
Udp-N-Acetyl-D-Glucosamine:Undecaprenyl-Diphospho-N-Acetylmuramoyl-L-Alanyl-Gamma-D-Glutamyl-Meso-2,6-Diaminopimeloyl-D-Alanyl-D-Alanine 4-Beta-N-Acetylglucosaminlytransferase | Undecaprenyl-diphospho-N-acetylmuramoyl-L-alanyl-D-glutamyl-meso-2-6-diaminopimeloyl-D-alanyl-D-alanine + UDP-N-acetylglucosamine <=> Undecaprenyl-diphospho-N-acetylmuramoyl--N-acetylglucosamine-L-ala-D-glu-meso-2-6-diaminopimeloyl-D-ala-D-ala + UDP | cytosol | 2.4.1.227 | gvh:HMPREF9231_1083 or lxy:O159_16300 | -
Udp-N-Acetyl-D-Glucosamine:N-Acetyl-Alpha-D-Muramyl(Oyl-L-Ala-Gamma-D-Glu-L-Lys-D-Ala-D-Ala)-Diphosphoundecaprenol 4-Beta-N-Acetylglucosaminlytransferase | MurAc(oyl-L-Ala-D-gamma-Glu-L-Lys-D-Ala-D-Ala)-diphospho- undecaprenol + UDP-N-acetylglucosamine <=> Undecaprenyl-diphospho-N-acetylmuramoyl-(N-acetylglucosamine)-L-alanyl-gamma-D-glutamyl-L-lysyl-D-alanyl-D-alanine + UDP | cytosol | 2.4.1.227 | gvh:HMPREF9231_1083 or lxy:O159_16300 | -
UDP-N-acetylmuramoyl-L-alanyl-D-glutamate:L-lysine ligase | L-Lysine + ATP + UDP-N-acetylmuramoyl-L-alanyl-D-glutamate => UDP-N-acetylmuramoyl-L-alanyl-gamma-D-glutamyl-L-lysine + ADP + Phosphate + H+ | cytosol | 6.3.2.7 | - | -
UDP-N-acetylmuramoyl-L-alanyl-D-glutamyl-L-lysine:alanyl-D-alanine | ATP + Ala-Ala + UDP-N-acetylmuramoyl-L-alanyl-gamma-D-glutamyl-L-lysine => UDPMurAc(oyl-L-Ala-D-gamma-Glu-L-Lys-D-Ala-D-Ala) + ADP + Phosphate + H+ | cytosol | 6.3.2.10 | - | -

Subsystem: Peptidoglycan biosynthesis